AGORA2 Escherichia coli FVEC1302: Starch and sucrose metabolism
Organism: Escherichia coli FVEC1302
24 reactions and 32 genes.

1. 1,4-beta-D-Glucan glucohydrolase (BGLA), EC 3.2.1.21
   cellobiose + H2O => 2 D-glucose  (cytosol)
   Genes: WP_000871518.1

2. beta-glucosidase (methyl-alpha-D-glucoside) (MADGBG), EC 3.2.1.21
   H2O + alpha-Methyl-D-glucoside <=> D-glucose + methanol  (cytosol)
   Genes: WP_000871518.1

3. beta-glucosidase (MBDGBG), EC 3.2.1.21
   H2O + beta-Methylglucoside <=> D-glucose + methanol  (cytosol)
   Genes: WP_000871518.1

4. Sucrose:sucrose 1F-beta-D-fructosyltransferase (S1FBFRCTSLT)
   2 Sucrose <=> 1F-beta-D-Fructosylsucrose + D-glucose  (cytosol)
   Genes: WP_001305916.1 or ECFG_RS16720

5. beta-glucoside kinase, cellobiose kinase (CELLBK)
   ATP + cellobiose => 6-Phospho-beta-D-glucosyl-(1,4)-D-glucose + ADP + H+  (cytosol)
   Genes: WP_001116587.1 or ECFG_RS15975

6. glycogen synthase (ADPGlc) (GLCS1), EC 2.4.1.21
   ADP alpha-D-glucoside(2-) => ADP + Glycogen + H+  (cytosol)
   Genes: ECFG_RS03295

7. glycogen phosphorylase (GLCP)
   Glycogen + phosphate => D-Glucose 1-phosphate  (cytosol)
   Genes: (ECFG_RS03390 or WP_000081886.1) or (WP_000993442.1 or ECFG_RS03300)

8. 3 phospho D glyceroyl phosphate alpha D glucose 1 phosphate 6 phosphotransferase (G16BPS)
   3-Phospho-D-glyceroyl phosphate + D-Glucose 1-phosphate <=> 3-Phospho-D-glycerate + Alpha-D-Glucose 1,6-bisphosphate  (cytosol)
   Genes: ECFG_RS00705

9. Maltodextrin phosphorylase (maltopentaose) (MLTP1), EC 2.4.1.1
   maltopentaose + phosphate <=> D-Glucose 1-phosphate + Maltotetraose  (cytosol)
   Genes: WP_000081886.1 or ECFG_RS03390

10. Maltodextrin phosphorylase (maltohexaose) (MLTP2), EC 2.4.1.1
   Maltohexaose + phosphate <=> D-Glucose 1-phosphate + maltopentaose  (cytosol)
   Genes: WP_000081886.1 or ECFG_RS03390

11. Maltodextrin phosphorylase (maltoheptaose) (MLTP3), EC 2.4.1.1
   maltoheptaose + phosphate <=> D-Glucose 1-phosphate + Maltohexaose  (cytosol)
   Genes: ECFG_RS03390 or WP_000081886.1

12. Amylomaltase (maltohexaose) (AMALT4), EC 2.4.1.25
   Maltose + Maltohexaose => D-glucose + maltoheptaose  (cytosol)
   Genes: ECFG_RS03395

13. Amylomaltase (maltopentaose) (AMALT3), EC 2.4.1.25
   Maltose + maltopentaose => D-glucose + Maltohexaose  (cytosol)
   Genes: ECFG_RS03395

14. Amylomaltase (maltotetraose) (AMALT2), EC 2.4.1.25
   Maltose + Maltotetraose => D-glucose + maltopentaose  (cytosol)
   Genes: ECFG_RS03395

15. maltose-6-phosphate hydrolase (MALT6PH), EC 3.2.1.122
   H2O + Maltose 6-phosphate => D-Glucose 6-phosphate + D-glucose  (cytosol)
   Genes: ECFG_RS01790

16. alpha,alpha-trehalose-phosphate synthase (UDP-forming) (TRE6PS), EC 2.4.1.15
   D-Glucose 6-phosphate + UDPglucose => H+ + alpha,alpha-Trehalose 6-phosphate + UDP  (cytosol)
   Genes: ECFG_RS11790

17. trehalose-6-phosphate hydrolase (TRE6PH), EC 3.2.1.93
   H2O + alpha,alpha-Trehalose 6-phosphate => D-Glucose 6-phosphate + D-glucose  (cytosol)
   Genes: ECFG_RS23300

18. trehalose-phosphatase (TRE6PP), EC 3.1.3.12
   H2O + alpha,alpha-Trehalose 6-phosphate => phosphate + Trehalose  (cytosol)
   Genes: ECFG_RS11785

19. maltose trehalose isomerase (MTI), EC 5.4.99.16
   Trehalose <=> Maltose  (cytosol)
   Genes: ECFG_RS06240 or WP_000073260.1

20. Amylomaltase (maltotriose) (AMALT1), EC 2.4.1.25
   Maltose + maltotriose => D-glucose + Maltotetraose  (cytosol)
   Genes: ECFG_RS03395

21. Alpha-Glucosidase (MALT), EC 3.2.1.20
   H2O + Maltose => 2 D-glucose  (cytosol)
   Genes: (ECFG_RS17305 or WP_000380857.1 or WP_000695439.1 or WP_000854251.1) or ECFG_RS19735

22. maltose O-acetyltransferase (MALTATr), EC 2.3.1.79
   Acetyl-CoA + Maltose <=> Acetyl-maltose + CoA  (cytosol)
   Genes: ECFG_RS19450 or WP_000102559.1

23. Alpha, Alpha-Trehalase (TREH), EC 3.2.1.28
   H2O + Trehalose => 2 D-glucose  (cytosol)
   Genes: (WP_000934216.1 or ECFG_RS15020 or WP_000841738.1) or ECFG_RS02685 or (WP_000945937.1 or ECFG_RS13150)

24. UDPglucose Pyrophosphohydrolase (UDPGP), EC 3.6.1.45, 3.6.1.8, 3.6.1.9
   H2O + UDPglucose => D-Glucose 1-phosphate + 2 H+ + UMP  (cytosol)
   Genes: ECFG_RS19345

Genes: ECFG_RS03395, WP_000871518.1, WP_001116587.1, ECFG_RS15975, ECFG_RS00705, ECFG_RS03390, WP_000081886.1, WP_000993442.1, ECFG_RS03300, ECFG_RS03295, ECFG_RS17305, WP_000380857.1, WP_000695439.1, WP_000854251.1, ECFG_RS19735, ECFG_RS01790, ECFG_RS19450, WP_000102559.1, ECFG_RS06240, WP_000073260.1, WP_001305916.1, ECFG_RS16720, ECFG_RS23300, ECFG_RS11785, ECFG_RS11790, WP_000934216.1, ECFG_RS15020, WP_000841738.1, ECFG_RS02685, WP_000945937.1, ECFG_RS13150, ECFG_RS19345